A KEGG organism pathway
Organism: Pseudomonas sp. DY-1 (Prokaryotes > Bacteria > other Gammaproteobacteria > Pseudomonas)
Genes are placed on KEGG's reference pathway by orthology. The organism may not use every step.
Only part of this genome's gene assignments is listed here.

## Reactions
* UDP-N-acetyl-alpha-D-glucosamine => UDP-N-acetyl-3-(1-carboxyvinyl)-D-glucosamine. Phosphoenolpyruvate + UDP-N-acetyl-alpha-D-glucosamine <=> UDP-N-acetyl-3-(1-carboxyvinyl)-D-glucosamine + Orthophosphate (R00660, EC 2.5.1.7). Catalysed by UDP-N-acetylglucosamine 1-carboxyvinyltransferase: murA (D6Z43_14645).
* UDPMurNAc(oyl-L-Ala-D-gamma-Glu-L-Lys-D-Ala-D-Ala) + di-trans,poly-cis-Undecaprenyl phosphate => MurAc(oyl-L-Ala-D-gamma-Glu-L-Lys-D-Ala-D-Ala)-diphospho-undecaprenol. UDPMurNAc(oyl-L-Ala-D-gamma-Glu-L-Lys-D-Ala-D-Ala) + di-trans,poly-cis-Undecaprenyl phosphate <=> UMP + MurAc(oyl-L-Ala-D-gamma-Glu-L-Lys-D-Ala-D-Ala)-diphospho-undecaprenol (R05629, EC 2.7.8.13). Catalysed by phospho-N-acetylmuramoyl-pentapeptide-transferase: D6Z43_14455.
* UDP-N-acetylmuramoyl-L-alanyl-D-glutamyl-6-carboxy-L-lysyl-D-alanyl-D-alanine + di-trans,poly-cis-Undecaprenyl phosphate => Undecaprenyl-diphospho-N-acetylmuramoyl-L-alanyl-D-glutamyl-meso-2,6-diaminopimeloyl-D-alanyl-D-alanine. UDP-N-acetylmuramoyl-L-alanyl-D-glutamyl-6-carboxy-L-lysyl-D-alanyl-D-alanine + di-trans,poly-cis-Undecaprenyl phosphate <=> UMP + Undecaprenyl-diphospho-N-acetylmuramoyl-L-alanyl-D-glutamyl-meso-2,6-diaminopimeloyl-D-alanyl-D-alanine (R05630, EC 2.7.8.13). Catalysed by phospho-N-acetylmuramoyl-pentapeptide-transferase: D6Z43_14455.

## Other genes on the map
* mrcB (D6Z43_24235): penicillin-binding protein 1B [K05365; EC 2.4.99.28, 3.4.16.4]
* mrdA (D6Z43_15960): penicillin-binding protein 2 [K05515; EC 3.4.16.4]
* rodA (D6Z43_15955): peptidoglycan glycosyltransferase [K05837; EC 2.4.99.28]

Name of this pathway: Peptidoglycan biosynthesis - Pseudomonas sp. DY-1
KEGG pathway psdy00550
Class: Metabolism > Glycan biosynthesis and metabolism

Peptidoglycan is a macromolecule made of long aminosugar strands cross-linked by short peptides. It forms the cell wall in bacteria surrounding the cytoplasmic membrane. The glycan strands are typically comprised of repeating N-acetylglucosamine (GlcNAc) and N-acetylmuramic acid (MurNAc) disaccharides. Each MurNAc is linked to a peptide of three to five amino acid residues. Disaccharide subunits are first assembled on the cytoplasmic side of the bacterial membrane on a polyisoprenoid anchor (lipid I and II). Polymerization of disaccharide subunits by transglycosylases and cross-linking of glycan strands by transpeptidases occur on the other side of the membrane. Bacterial cell wall biosynthesis inhibitors form a major class of antibiotics.
